One subsystem of AGORA 1.03 Campylobacter jejuni jejuni ICDCCJ07004, a genome-scale metabolic model of Campylobacter jejuni jejuni ICDCCJ07004: 22 reactions and 20 genes.

reaction | equation | compartment | EC | gene rule | PMID
pyruvate carboxylase | ATP + Bicarbonate + pyruvate → ADP + H+ + Oxaloacetate + phosphate | cytosol | 6.4.1.1 | 6666666.58937.peg.1179 or 6666666.58937.peg.1055 | -
citrate synthase | Acetyl-CoA + H2O + Oxaloacetate → Citrate + CoA + H+ | cytosol | 2.3.3.1, 2.3.3.16, 2.3.3.3 | - | -
Aconitase | Citrate ⇌ Isocitrate | cytosol | 4.2.1.3 | 6666666.58937.peg.956 | -
aconitase (half-reaction B, Isocitrate hydro-lyase) | cis-Aconitate + H2O ⇌ Isocitrate | cytosol | 4.2.1.3 | 6666666.58937.peg.956 | -
Isocitrate Dehydrogenase (NADP) | Isocitrate + NADP+ → 2-Oxoglutarate + CO2 + NADPH | cytosol | - | 6666666.58937.peg.576 | -
2-oxoglutarate synthase (rev) | CO2 + Reduced ferredoxin + Succinyl-CoA ⇌ 2-Oxoglutarate + CoA + Oxidized ferredoxin + H+ | cytosol | - | 6666666.58937.peg.581 and 6666666.58937.peg.582 and 6666666.58937.peg.583 | -
aconitase (half-reaction A, Citrate hydro-lyase) | Citrate ⇌ cis-Aconitate + H2O | cytosol | 4.2.1.3 | 6666666.58937.peg.956 | -
Oxaloacetate synthase, reversible | Citrate + CoA + H+ ⇌ Acetyl-CoA + H2O + Oxaloacetate | cytosol | - | 6666666.58937.peg.1853 | -
Malate Dehydrogenase | (S)-malate(2-) + NAD+ ⇌ H+ + NADH + Oxaloacetate | cytosol | 1.1.1.299, 1.1.1.37 | 6666666.58937.peg.577 | -
phosphoenolpyruvate carboxykinase | ATP + Oxaloacetate ⇌ ADP + CO2 + Phosphoenolpyruvate | cytosol | - | 6666666.58937.peg.1054 | -
succinate dehyrdogenase | FADH2 + Ubiquinone-8 ⇌ FAD + Ubiquinol-8 | cytosol | - | (6666666.58937.peg.468 or 6666666.58937.peg.498) and (6666666.58937.peg.467 or 6666666.58937.peg.497) | -
fumarate reductase | Fumarate + Menaquinol 8 → Menaquinone 8 + Succinate | cytosol | - | ((6666666.58937.peg.468 or 6666666.58937.peg.498) and (6666666.58937.peg.467 or 6666666.58937.peg.497)) or (6666666.58937.peg.467 or 6666666.58937.peg.497) | -
Malate dehydrogenase (menaquinone 8 as acceptor) | (S)-malate(2-) + Menaquinone 8 → Menaquinol 8 + Oxaloacetate | cytosol | - | 6666666.58937.peg.452 | -
succinate dehydrogenase (irreversible) (menaquinone8) | Menaquinone 8 + Succinate → Fumarate + Menaquinol 8 | cytosol | - | (6666666.58937.peg.497 and 6666666.58937.peg.498 and 6666666.58937.peg.499) or (6666666.58937.peg.466 and 6666666.58937.peg.467 and 6666666.58937.peg.468) | -
fumarate reductase | 2-Demethylmenaquinol 8 + Fumarate → 2-Demethylmenaquinone 8 + Succinate | cytosol | 1.3.99.1 | ((6666666.58937.peg.468 or 6666666.58937.peg.498) and (6666666.58937.peg.467 or 6666666.58937.peg.497)) or (6666666.58937.peg.467 or 6666666.58937.peg.497) | -
succinate dehydrogenase | FAD + Succinate ⇌ FADH2 + Fumarate | cytosol | 1.3.5.1 | (6666666.58937.peg.468 or 6666666.58937.peg.498) and (6666666.58937.peg.467 or 6666666.58937.peg.497) | -
fumarate reductase | Fumarate + Ubiquinol-8 → Ubiquinone-8 + Succinate | cytosol | - | - | -
succinate dehydrogenase (irreversible) | Ubiquinone-8 + Succinate → Fumarate + Ubiquinol-8 | cytosol | - | ((6666666.58937.peg.468 or 6666666.58937.peg.498) and (6666666.58937.peg.467 or 6666666.58937.peg.497)) or (6666666.58937.peg.467 or 6666666.58937.peg.497) | -
Fumarase | Fumarate + H2O ⇌ (S)-malate(2-) | cytosol | 4.2.1.2 | 6666666.58937.peg.1524 | -
(S)-Malate:FAD oxidoreductase, irreversible | FAD + (S)-malate(2-) → FADH2 + Oxaloacetate | cytosol | - | 6666666.58937.peg.452 | -
Malate dehydrogenase (ubiquinone 8 as acceptor) | (S)-malate(2-) + Ubiquinone-8 → Oxaloacetate + Ubiquinol-8 | cytosol | - | 6666666.58937.peg.452 | -
succinyl-CoA synthetase (ADP-forming) | ATP + CoA + Succinate ⇌ ADP + phosphate + Succinyl-CoA | cytosol | 6.2.1.5 | 6666666.58937.peg.578 and 6666666.58937.peg.579 | -

Genes: 6666666.58937.peg.956, 6666666.58937.peg.468, 6666666.58937.peg.498, 6666666.58937.peg.467, 6666666.58937.peg.497, 6666666.58937.peg.1524, 6666666.58937.peg.576, 6666666.58937.peg.452, 6666666.58937.peg.577, 6666666.58937.peg.1853, 6666666.58937.peg.581, 6666666.58937.peg.582, 6666666.58937.peg.583, 6666666.58937.peg.1179, 6666666.58937.peg.1055, 6666666.58937.peg.1054, 6666666.58937.peg.499, 6666666.58937.peg.466, 6666666.58937.peg.578, 6666666.58937.peg.579

Subsystem: Citric acid cycle